Glycerophospholipid metabolism in Bradyrhizobium japonicum USDA 6
Subsystem of EMBL GEMs Bradyrhizobium japonicum USDA 6, a genome-scale metabolic model of Bradyrhizobium japonicum USDA 6. It holds 159 reactions and 23 genes.
The model file names no subsystems; reactions are grouped by the subsystem or pathway that their identifiers have in BiGG, VMH, KEGG or MetaCyc, so a group may be only a fragment of its pathway.

1. Acyl-(acyl carrier protein):phosphate acyltransferase (C12:0) (ACPPAT120)
   Dodecanoyl-ACP (n-C12:0ACP) + H+ + Phosphate → Acyl carrier protein + Dodecanoly-phosphate (n-C12:0)  (cytosol)
   Genes: WP_014494783.1 or (QIH94_RS25270 and WP_014494783.1)

2. Acyl-phosphate:glycerol-3-phosphate acyltransferase (C12:0) (APG3PAT120)
   Dodecanoly-phosphate (n-C12:0) + Glycerol 3-phosphate → 1-dodecanoyl-sn-glycerol 3-phosphate + H+ + Phosphate  (cytosol)
   Genes: WP_014494714.1

3. 1-tetradecanoyl-sn-glycerol 3-phosphate O-acyltransferase (n-C12:0) (AGPAT120), EC 2.3.1.51
   1-dodecanoyl-sn-glycerol 3-phosphate + Dodecanoyl-ACP (n-C12:0ACP) → Acyl carrier protein + 1,2-didodecanoyl-sn-glycerol 3-phosphate  (cytosol)
   Genes: QIH94_RS04155

4. CDP-diacylglycerol synthetase (n-C12:0) (DASYN120), EC 2.7.7.41
   CTP + H+ + 1,2-didodecanoyl-sn-glycerol 3-phosphate → CDP-1,2-didodecanoylglycerol + Diphosphate  (cytosol)
   Genes: WP_043900402.1

5. Phosphatidylglycerol synthase (n-C12:0) (PGSA120), EC 2.7.8.5
   CDP-1,2-didodecanoylglycerol + Glycerol 3-phosphate → CMP + H+ + Phosphatidylglycerophosphate (didodecanoyl, n-C12:0)  (cytosol)
   Genes: pgsA or QIH94_RS25070

6. Phosphatidylserine syntase (n-C12:0) (PSSA120), EC 2.7.8.8
   CDP-1,2-didodecanoylglycerol + L-Serine → CMP + H+ + Phosphatidylserine (didodecanoyl, n-C12:0)  (cytosol)

7. Phosphatidylserine decarboxylase (n-C12:0) (PSD120), EC 4.1.1.65
   H+ + Phosphatidylserine (didodecanoyl, n-C12:0) → CO2 + Phosphatidylethanolamine (didodecanoyl, n-C12:0)  (cytosol)
   Genes: WP_014492927.1

8. Phosphatidate phosphatase (n-C12:0) (PAPA120)
   H2O + 1,2-didodecanoyl-sn-glycerol 3-phosphate → 1,2-Diacyl-sn-glycerol (didodecanoyl, n-C12:0) + Phosphate  (cytosol)

9. Diacylglycerol kinase (n-C12:0) (DAGK120)
   1,2-Diacyl-sn-glycerol (didodecanoyl, n-C12:0) + ATP → ADP + H+ + 1,2-didodecanoyl-sn-glycerol 3-phosphate  (cytosol)
   Genes: QIH94_RS27005

10. Acylphosphatase (C12:0) (APH120)
   Dodecanoly-phosphate (n-C12:0) + H2O → Dodecanoate (n-C12:0) + 2 H+ + Phosphate  (cytosol)
   Genes: QIH94_RS18100

11. 2-acyl-glycerophospho-ethanolamine acyltransferase (n-C12:0) (2AGPEAT120)
   2-Acyl-sn-glycero-3-phosphoethanolamine (n-C12:0) + ATP + Dodecanoate (n-C12:0) → AMP + Phosphatidylethanolamine (didodecanoyl, n-C12:0) + Diphosphate  (cytosol)
   Genes: WP_014494763.1 or WP_014497557.1

12. 2-acyl-glycerophospho-glycerol acyltransferase (n-C12:0) (2AGPGAT120)
   2-Acyl-sn-glycero-3-phosphoglycerol (n-C12:0) + ATP + Dodecanoate (n-C12:0) → AMP + Phosphatidylglycerol (didodecanoyl, n-C12:0) + Diphosphate  (cytosol)
   Genes: WP_014494763.1 or WP_014497557.1

13. Acyl-(acyl carrier protein):phosphate acyltransferase (C14:0) (ACPPAT140)
   H+ + Myristoyl-ACP (n-C14:0ACP) + Phosphate → Acyl carrier protein + Tetradecanoyl-phosphate (n-C14:0)  (cytosol)
   Genes: WP_014494783.1 or (QIH94_RS25270 and WP_014494783.1)

14. Acyl-phosphate:glycerol-3-phosphate acyltransferase (C14:0) (APG3PAT140)
   Glycerol 3-phosphate + Tetradecanoyl-phosphate (n-C14:0) → 1-tetradecanoyl-sn-glycerol 3-phosphate + H+ + Phosphate  (cytosol)
   Genes: WP_014494714.1

15. 1-tetradecanoyl-sn-glycerol 3-phosphate O-acyltransferase (n-C14:0) (AGPAT140), EC 2.3.1.51
   1-tetradecanoyl-sn-glycerol 3-phosphate + Myristoyl-ACP (n-C14:0ACP) → Acyl carrier protein + 1,2-ditetradecanoyl-sn-glycerol 3-phosphate  (cytosol)
   Genes: QIH94_RS04155

16. CDP-diacylglycerol synthetase (n-C14:0) (DASYN140), EC 2.7.7.41
   CTP + H+ + 1,2-ditetradecanoyl-sn-glycerol 3-phosphate → CDP-1,2-ditetradecanoylglycerol + Diphosphate  (cytosol)
   Genes: WP_043900402.1

17. Phosphatidylglycerol synthase (n-C14:0) (PGSA140)
   CDP-1,2-ditetradecanoylglycerol + Glycerol 3-phosphate → CMP + H+ + Phosphatidylglycerophosphate (ditetradecanoyl, n-C14:0)  (cytosol)
   Genes: pgsA or QIH94_RS25070

18. Phosphatidylserine syntase (n-C14:0) (PSSA140)
   CDP-1,2-ditetradecanoylglycerol + L-Serine → CMP + H+ + Phosphatidylserine (ditetradecanoyl, n-C14:0)  (cytosol)

19. Phosphatidylserine decarboxylase (n-C14:0) (PSD140)
   H+ + Phosphatidylserine (ditetradecanoyl, n-C14:0) → CO2 + Phosphatidylethanolamine (ditetradecanoyl, n-C14:0)  (cytosol)
   Genes: WP_014492927.1

20. Phosphatidate phosphatase (n-C14:0) (PAPA140)
   H2O + 1,2-ditetradecanoyl-sn-glycerol 3-phosphate → 1,2-Diacyl-sn-glycerol (ditetradecanoyl, n-C14:0) + Phosphate  (cytosol)

21. Diacylglycerol kinase (n-C14:0) (DAGK140)
   1,2-Diacyl-sn-glycerol (ditetradecanoyl, n-C14:0) + ATP → ADP + H+ + 1,2-ditetradecanoyl-sn-glycerol 3-phosphate  (cytosol)
   Genes: QIH94_RS27005

22. Acylphosphatase (C14:0) (APH140)
   H2O + Tetradecanoyl-phosphate (n-C14:0) → 2 H+ + Phosphate + Tetradecanoate (n-C14:0)  (cytosol)
   Genes: QIH94_RS18100

23. 2-acyl-glycerophospho-ethanolamine acyltransferase (n-C14:0) (2AGPEAT140)
   2-Acyl-sn-glycero-3-phosphoethanolamine (n-C14:0) + ATP + Tetradecanoate (n-C14:0) → AMP + Phosphatidylethanolamine (ditetradecanoyl, n-C14:0) + Diphosphate  (cytosol)
   Genes: WP_014494763.1 or WP_014497557.1

24. 2-acyl-glycerophospho-glycerol acyltransferase (n-C14:0) (2AGPGAT140)
   2-Acyl-sn-glycero-3-phosphoglycerol (n-C14:0) + ATP + Tetradecanoate (n-C14:0) → AMP + Phosphatidylglycerol (ditetradecanoyl, n-C14:0) + Diphosphate  (cytosol)
   Genes: WP_014494763.1 or WP_014497557.1

25. Acyl-(acyl carrier protein):phosphate acyltransferase (C14:1) (ACPPAT141)
   H+ + Phosphate + Cis-tetradec-7-enoyl-[acyl-carrier protein] (n-C14:1) → Acyl carrier protein + Tetradecanoyl-phosphate (n-C14:1)  (cytosol)
   Genes: WP_014494783.1 or (QIH94_RS25270 and WP_014494783.1)

26. Acyl-phosphate:glycerol-3-phosphate acyltransferase (C14:1) (APG3PAT141)
   Glycerol 3-phosphate + Tetradecanoyl-phosphate (n-C14:1) → 1-tetradec-7-enoyl-sn-glycerol 3-phosphate + H+ + Phosphate  (cytosol)
   Genes: WP_014494714.1

27. 1-tetradec-7-enoyl-sn-glycerol 3-phosphate O-acyltransferase (n-C14:1) (AGPAT141), EC 2.3.1.51
   1-tetradec-7-enoyl-sn-glycerol 3-phosphate + Cis-tetradec-7-enoyl-[acyl-carrier protein] (n-C14:1) → Acyl carrier protein + 1,2-ditetradec-7-enoyl-sn-glycerol 3-phosphate  (cytosol)
   Genes: QIH94_RS04155

28. CDP-diacylglycerol synthetase (n-C14:1) (DASYN141), EC 2.7.7.41
   CTP + H+ + 1,2-ditetradec-7-enoyl-sn-glycerol 3-phosphate → CDP-1,2-ditetradec-7-enoylglycerol + Diphosphate  (cytosol)
   Genes: WP_043900402.1

29. Phosphatidylglycerol synthase (n-C14:1) (PGSA141)
   CDP-1,2-ditetradec-7-enoylglycerol + Glycerol 3-phosphate → CMP + H+ + Phosphatidylglycerophosphate (ditetradec-7-enoyl, n-C14:1)  (cytosol)
   Genes: pgsA or QIH94_RS25070

30. Phosphatidylserine syntase (n-C14:1) (PSSA141)
   CDP-1,2-ditetradec-7-enoylglycerol + L-Serine → CMP + H+ + Phosphatidylserine (ditetradec-7-enoyl, n-C14:1)  (cytosol)

31. Phosphatidylserine decarboxylase (n-C14:1) (PSD141)
   H+ + Phosphatidylserine (ditetradec-7-enoyl, n-C14:1) → CO2 + Phosphatidylethanolamine (ditetradec-7-enoyl, n-C14:1)  (cytosol)
   Genes: WP_014492927.1

32. Phosphatidate phosphatase (n-C14:1) (PAPA141)
   H2O + 1,2-ditetradec-7-enoyl-sn-glycerol 3-phosphate → 1,2-Diacyl-sn-glycerol (ditetradec-7-enoyl, n-C14:1) + Phosphate  (cytosol)

33. Diacylglycerol kinase (n-C14:1) (DAGK141)
   1,2-Diacyl-sn-glycerol (ditetradec-7-enoyl, n-C14:1) + ATP → ADP + H+ + 1,2-ditetradec-7-enoyl-sn-glycerol 3-phosphate  (cytosol)
   Genes: QIH94_RS27005

34. Acylphosphatase (C14:1) (APH141)
   H2O + Tetradecanoyl-phosphate (n-C14:1) → 2 H+ + Phosphate + Tetradecenoate (n-C14:1)  (cytosol)
   Genes: QIH94_RS18100

35. 2-acyl-glycerophospho-ethanolamine acyltransferase (n-C14:1) (2AGPEAT141)
   2-Acyl-sn-glycero-3-phosphoethanolamine (n-C14:1) + ATP + Tetradecenoate (n-C14:1) → AMP + Phosphatidylethanolamine (ditetradec-7-enoyl, n-C14:1) + Diphosphate  (cytosol)
   Genes: WP_014494763.1 or WP_014497557.1

36. 2-acyl-glycerophospho-glycerol acyltransferase (n-C14:1) (2AGPGAT141)
   2-Acyl-sn-glycero-3-phosphoglycerol (n-C14:1) + ATP + Tetradecenoate (n-C14:1) → AMP + Phosphatidylglycerol (ditetradec-7-enoyl, n-C14:1) + Diphosphate  (cytosol)
   Genes: WP_014494763.1 or WP_014497557.1

37. Acyl-(acyl carrier protein):phosphate acyltransferase (C16:0) (ACPPAT160)
   H+ + Palmitoyl-ACP (n-C16:0ACP) + Phosphate → Acyl carrier protein + Hexadecanoyl-phosphate (n-C16:0)  (cytosol)
   Genes: WP_014494783.1 or (QIH94_RS25270 and WP_014494783.1)

38. Acyl-phosphate:glycerol-3-phosphate acyltransferase (C16:0) (APG3PAT160)
   Glycerol 3-phosphate + Hexadecanoyl-phosphate (n-C16:0) → 1-hexadecanoyl-sn-glycerol 3-phosphate + H+ + Phosphate  (cytosol)
   Genes: WP_014494714.1

39. 1-hexadecanoyl-sn-glycerol 3-phosphate O-acyltransferase (n-C16:0) (AGPAT160), EC 2.3.1.51
   1-hexadecanoyl-sn-glycerol 3-phosphate + Palmitoyl-ACP (n-C16:0ACP) → Acyl carrier protein + 1,2-dihexadecanoyl-sn-glycerol 3-phosphate  (cytosol)
   Genes: QIH94_RS04155

40. CDP-diacylglycerol synthetase (n-C16:0) (DASYN160), EC 2.7.7.41
   CTP + H+ + 1,2-dihexadecanoyl-sn-glycerol 3-phosphate → CDP-1,2-dihexadecanoylglycerol + Diphosphate  (cytosol)
   Genes: WP_043900402.1

41. Phosphatidylglycerol synthase (n-C16:0) (PGSA160), EC 2.7.8.5
   CDP-1,2-dihexadecanoylglycerol + Glycerol 3-phosphate → CMP + H+ + Phosphatidylglycerophosphate (dihexadecanoyl, n-C16:0)  (cytosol)
   Genes: pgsA or QIH94_RS25070

42. Phosphatidylserine syntase (n-C16:0) (PSSA160), EC 2.7.8.8
   CDP-1,2-dihexadecanoylglycerol + L-Serine → CMP + H+ + Phosphatidylserine (dihexadecanoyl, n-C16:0)  (cytosol)
   Genes: WP_014496131.1

43. Phosphatidylserine decarboxylase (n-C16:0) (PSD160), EC 4.1.1.65
   H+ + Phosphatidylserine (dihexadecanoyl, n-C16:0) → CO2 + Phosphatidylethanolamine (dihexadecanoyl, n-C16:0)  (cytosol)
   Genes: WP_014492927.1 or QIH94_RS26925

44. Phosphatidate phosphatase (n-C16:0) (PAPA160), EC 3.1.3.4
   H2O + 1,2-dihexadecanoyl-sn-glycerol 3-phosphate → 1,2-Diacyl-sn-glycerol (dihexadecanoyl, n-C16:0) + Phosphate  (cytosol)
   Genes: WP_028170638.1

45. Diacylglycerol kinase (n-C16:0) (DAGK160), EC 2.7.1.107
   1,2-Diacyl-sn-glycerol (dihexadecanoyl, n-C16:0) + ATP → ADP + H+ + 1,2-dihexadecanoyl-sn-glycerol 3-phosphate  (cytosol)
   Genes: QIH94_RS27005

46. Acylphosphatase (C16:0) (APH160)
   H2O + Hexadecanoyl-phosphate (n-C16:0) → 2 H+ + Hexadecanoate (n-C16:0) + Phosphate  (cytosol)
   Genes: QIH94_RS18100

47. 2-acyl-glycerophospho-ethanolamine acyltransferase (n-C16:0) (2AGPEAT160), EC 2.3.1.40
   2-Acyl-sn-glycero-3-phosphoethanolamine (n-C16:0) + ATP + Hexadecanoate (n-C16:0) → AMP + Phosphatidylethanolamine (dihexadecanoyl, n-C16:0) + Diphosphate  (cytosol)
   Genes: WP_014494763.1 or WP_014497557.1

48. 2-acyl-glycerophospho-glycerol acyltransferase (n-C16:0) (2AGPGAT160)
   2-Acyl-sn-glycero-3-phosphoglycerol (n-C16:0) + ATP + Hexadecanoate (n-C16:0) → AMP + Phosphatidylglycerol (dihexadecanoyl, n-C16:0) + Diphosphate  (cytosol)
   Genes: WP_014494763.1 or WP_014497557.1

49. Acyl-(acyl carrier protein):phosphate acyltransferase (C16:1) (ACPPAT161)
   H+ + Cis-hexadec-9-enoyl-[acyl-carrier protein] (n-C16:1) + Phosphate → Acyl carrier protein + Hexadecanoyl-phosphate (n-C16:1)  (cytosol)
   Genes: WP_014494783.1 or (QIH94_RS25270 and WP_014494783.1)

50. Acyl-phosphate:glycerol-3-phosphate acyltransferase (C16:1) (APG3PAT161)
   Glycerol 3-phosphate + Hexadecanoyl-phosphate (n-C16:1) → 1-hexadec-9-enoyl-sn-glycerol 3-phosphate + H+ + Phosphate  (cytosol)
   Genes: WP_014494714.1

51. 1-hexadec-7-enoyl-sn-glycerol 3-phosphate O-acyltransferase (n-C16:1) (AGPAT161), EC 2.3.1.51
   1-hexadec-9-enoyl-sn-glycerol 3-phosphate + Cis-hexadec-9-enoyl-[acyl-carrier protein] (n-C16:1) → Acyl carrier protein + 1,2-dihexadec-9-enoyl-sn-glycerol 3-phosphate  (cytosol)
   Genes: QIH94_RS04155

52. CDP-diacylglycerol synthetase (n-C16:1) (DASYN161), EC 2.7.7.41
   CTP + H+ + 1,2-dihexadec-9-enoyl-sn-glycerol 3-phosphate → CDP-1,2-dihexadec-9-enoylglycerol + Diphosphate  (cytosol)
   Genes: WP_043900402.1

53. Phosphatidylglycerol synthase (n-C16:1) (PGSA161), EC 2.7.8.5
   CDP-1,2-dihexadec-9-enoylglycerol + Glycerol 3-phosphate → CMP + H+ + Phosphatidylglycerophosphate (dihexadec-9-enoyl, n-C16:1)  (cytosol)
   Genes: pgsA or QIH94_RS25070

54. Phosphatidylserine syntase (n-C16:1) (PSSA161), EC 2.7.8.8
   CDP-1,2-dihexadec-9-enoylglycerol + L-Serine → CMP + H+ + Phosphatidylserine (dihexadec-9-enoyl, n-C16:1)  (cytosol)

55. Phosphatidylserine decarboxylase (n-C16:1) (PSD161), EC 4.1.1.65
   H+ + Phosphatidylserine (dihexadec-9-enoyl, n-C16:1) → CO2 + Phosphatidylethanolamine (dihexadec-9enoyl, n-C16:1)  (cytosol)
   Genes: WP_014492927.1

56. Phosphatidate phosphatase (n-C16:1) (PAPA161)
   H2O + 1,2-dihexadec-9-enoyl-sn-glycerol 3-phosphate → 1,2-Diacyl-sn-glycerol (dihexadec-9-enoyl, n-C16:1) + Phosphate  (cytosol)

57. Diacylglycerol kinase (n-C16:1) (DAGK161)
   1,2-Diacyl-sn-glycerol (dihexadec-9-enoyl, n-C16:1) + ATP → ADP + H+ + 1,2-dihexadec-9-enoyl-sn-glycerol 3-phosphate  (cytosol)
   Genes: QIH94_RS27005

58. Acylphosphatase (C16:1) (APH161)
   H2O + Hexadecanoyl-phosphate (n-C16:1) → 2 H+ + Hexadecenoate (n-C16:1) + Phosphate  (cytosol)
   Genes: QIH94_RS18100

59. 2-acyl-glycerophospho-ethanolamine acyltransferase (n-C16:1) (2AGPEAT161)
   2-Acyl-sn-glycero-3-phosphoethanolamine (n-C16:1) + ATP + Hexadecenoate (n-C16:1) → AMP + Phosphatidylethanolamine (dihexadec-9enoyl, n-C16:1) + Diphosphate  (cytosol)
   Genes: WP_014494763.1 or WP_014497557.1

60. 2-acyl-glycerophospho-glycerol acyltransferase (n-C16:1) (2AGPGAT161)
   2-Acyl-sn-glycero-3-phosphoglycerol (n-C16:1) + ATP + Hexadecenoate (n-C16:1) → AMP + Phosphatidylglycerol (dihexadec-9-enoyl, n-C16:1) + Diphosphate  (cytosol)
   Genes: WP_014494763.1 or WP_014497557.1

61. Acyl-(acyl carrier protein):phosphate acyltransferase (C18:0) (ACPPAT180)
   H+ + Octadecanoyl-ACP (n-C18:0ACP) + Phosphate → Acyl carrier protein + Octadecanoyl-phosphate (n-C18:0)  (cytosol)
   Genes: WP_014494783.1 or (QIH94_RS25270 and WP_014494783.1)

62. Acyl-phosphate:glycerol-3-phosphate acyltransferase (C18:0) (APG3PAT180)
   Glycerol 3-phosphate + Octadecanoyl-phosphate (n-C18:0) → 1-octadecanoyl-sn-glycerol 3-phosphate + H+ + Phosphate  (cytosol)
   Genes: WP_014494714.1

63. 1-octadecanoyl-sn-glycerol 3-phosphate O-acyltransferase (n-C18:0) (AGPAT180), EC 2.3.1.51
   1-octadecanoyl-sn-glycerol 3-phosphate + Octadecanoyl-ACP (n-C18:0ACP) → Acyl carrier protein + 1,2-dioctadecanoyl-sn-glycerol 3-phosphate  (cytosol)
   Genes: QIH94_RS04155

64. CDP-diacylglycerol synthetase (n-C18:0) (DASYN180), EC 2.7.7.41
   CTP + H+ + 1,2-dioctadecanoyl-sn-glycerol 3-phosphate → CDP-1,2-dioctadecanoylglycerol + Diphosphate  (cytosol)
   Genes: WP_043900402.1

65. Phosphatidylglycerol synthase (n-C18:0) (PGSA180), EC 2.7.8.5
   CDP-1,2-dioctadecanoylglycerol + Glycerol 3-phosphate → CMP + H+ + Phosphatidylglycerophosphate (dioctadecanoyl, n-C18:0)  (cytosol)
   Genes: pgsA or QIH94_RS25070

66. Phosphatidylserine syntase (n-C18:0) (PSSA180), EC 2.7.8.8
   CDP-1,2-dioctadecanoylglycerol + L-Serine → CMP + H+ + Phosphatidylserine (dioctadecanoyl, n-C18:0)  (cytosol)
   Genes: WP_014496131.1

67. Phosphatidylserine decarboxylase (n-C18:0) (PSD180), EC 4.1.1.65
   H+ + Phosphatidylserine (dioctadecanoyl, n-C18:0) → CO2 + Phosphatidylethanolamine (dioctadecanoyl, n-C18:0)  (cytosol)
   Genes: WP_014492927.1 or QIH94_RS26925

68. Phosphatidate phosphatase (n-C18:0) (PAPA180)
   H2O + 1,2-dioctadecanoyl-sn-glycerol 3-phosphate → 1,2-Diacyl-sn-glycerol (dioctadecanoyl, n-C18:0) + Phosphate  (cytosol)

69. Diacylglycerol kinase (n-C18:0) (DAGK180)
   1,2-Diacyl-sn-glycerol (dioctadecanoyl, n-C18:0) + ATP → ADP + H+ + 1,2-dioctadecanoyl-sn-glycerol 3-phosphate  (cytosol)
   Genes: QIH94_RS27005

70. Acylphosphatase (C18:0) (APH180)
   H2O + Octadecanoyl-phosphate (n-C18:0) → 2 H+ + Octadecanoate (n-C18:0) + Phosphate  (cytosol)
   Genes: QIH94_RS18100

71. 2-acyl-glycerophospho-ethanolamine acyltransferase (n-C18:0) (2AGPEAT180), EC 2.3.1.40
   2-Acyl-sn-glycero-3-phosphoethanolamine (n-C18:0) + ATP + Octadecanoate (n-C18:0) → AMP + Phosphatidylethanolamine (dioctadecanoyl, n-C18:0) + Diphosphate  (cytosol)
   Genes: WP_014494763.1 or WP_014497557.1

72. 2-acyl-glycerophospho-glycerol acyltransferase (n-C18:0) (2AGPGAT180)
   2-Acyl-sn-glycero-3-phosphoglycerol (n-C18:0) + ATP + Octadecanoate (n-C18:0) → AMP + Phosphatidylglycerol (dioctadecanoyl, n-C18:0) + Diphosphate  (cytosol)
   Genes: WP_014494763.1 or WP_014497557.1

73. Acyl-(acyl carrier protein):phosphate acyltransferase (C18:1) (ACPPAT181)
   H+ + Cis-octadec-11-enoyl-[acyl-carrier protein] (n-C18:1) + Phosphate → Acyl carrier protein + Octadecanoyl-phosphate (n-C18:1)  (cytosol)
   Genes: WP_014494783.1 or (QIH94_RS25270 and WP_014494783.1)

74. Acyl-phosphate:glycerol-3-phosphate acyltransferase (C18:1) (APG3PAT181)
   Glycerol 3-phosphate + Octadecanoyl-phosphate (n-C18:1) → 1-octadec-11-enoyl-sn-glycerol 3-phosphate + H+ + Phosphate  (cytosol)
   Genes: WP_014494714.1

75. 1-octadec-7-enoyl-sn-glycerol 3-phosphate O-acyltransferase (n-C18:1) (AGPAT181), EC 2.3.1.51
   1-octadec-11-enoyl-sn-glycerol 3-phosphate + Cis-octadec-11-enoyl-[acyl-carrier protein] (n-C18:1) → Acyl carrier protein + 1,2-dioctadec-11-enoyl-sn-glycerol 3-phosphate  (cytosol)
   Genes: QIH94_RS04155

76. CDP-diacylglycerol synthetase (n-C18:1) (DASYN181), EC 2.7.7.41
   CTP + H+ + 1,2-dioctadec-11-enoyl-sn-glycerol 3-phosphate → CDP-1,2-dioctadec-11-enoylglycerol + Diphosphate  (cytosol)
   Genes: WP_043900402.1

77. Phosphatidylglycerol synthase (n-C18:1) (PGSA181), EC 2.7.8.5
   CDP-1,2-dioctadec-11-enoylglycerol + Glycerol 3-phosphate → CMP + H+ + Phosphatidylglycerophosphate (dioctadec-11-enoyl, n-C18:1)  (cytosol)
   Genes: pgsA or QIH94_RS25070

78. Phosphatidylserine syntase (n-C18:1) (PSSA181), EC 2.7.8.8
   CDP-1,2-dioctadec-11-enoylglycerol + L-Serine → CMP + H+ + Phosphatidylserine (dioctadec-11-enoyl, n-C18:1)  (cytosol)

79. Phosphatidylserine decarboxylase (n-C18:1) (PSD181), EC 4.1.1.65
   H+ + Phosphatidylserine (dioctadec-11-enoyl, n-C18:1) → CO2 + Phosphatidylethanolamine (dioctadec-11-enoyl, n-C18:1)  (cytosol)
   Genes: WP_014492927.1

80. Phosphatidate phosphatase (n-C18:1) (PAPA181)
   H2O + 1,2-dioctadec-11-enoyl-sn-glycerol 3-phosphate → 1,2-Diacyl-sn-glycerol (dioctadec-11-enoyl, n-C18:1) + Phosphate  (cytosol)

81. Diacylglycerol kinase (n-C18:1) (DAGK181)
   1,2-Diacyl-sn-glycerol (dioctadec-11-enoyl, n-C18:1) + ATP → ADP + H+ + 1,2-dioctadec-11-enoyl-sn-glycerol 3-phosphate  (cytosol)
   Genes: QIH94_RS27005

82. Acylphosphatase (C18:1) (APH181)
   H2O + Octadecanoyl-phosphate (n-C18:1) → 2 H+ + Octadecenoate (n-C18:1) + Phosphate  (cytosol)
   Genes: QIH94_RS18100

83. 2-acyl-glycerophospho-ethanolamine acyltransferase (n-C18:1) (2AGPEAT181)
   2-Acyl-sn-glycero-3-phosphoethanolamine (n-C18:1) + ATP + Octadecenoate (n-C18:1) → AMP + Phosphatidylethanolamine (dioctadec-11-enoyl, n-C18:1) + Diphosphate  (cytosol)
   Genes: WP_014494763.1 or WP_014497557.1

84. 2-acyl-glycerophospho-glycerol acyltransferase (n-C18:1) (2AGPGAT181)
   2-Acyl-sn-glycero-3-phosphoglycerol (n-C18:1) + ATP + Octadecenoate (n-C18:1) → AMP + Phosphatidylglycerol (dioctadec-11-enoyl, n-C18:1) + Diphosphate  (cytosol)
   Genes: WP_014494763.1 or WP_014497557.1

85. Glycerophosphodiester phosphodiesterase (Glycerophosphocholine) (GPDDA1), EC 3.1.4.46
   Sn-Glycero-3-phosphocholine + H2O → Choline + Glycerol 3-phosphate + H+  (cytosol)
   Genes: WP_014492977.1

86. Glycerol-3-phosphate acyltransferase (C16:0) (G3PAT160), EC 2.3.1.15
   Glycerol 3-phosphate + Palmitoyl-ACP (n-C16:0ACP) → 1-hexadecanoyl-sn-glycerol 3-phosphate + Acyl carrier protein  (cytosol)
   Genes: WP_014493380.1

87. Glycerol-3-phosphate acyltransferase (C16:1) (G3PAT161), EC 2.3.1.15
   Glycerol 3-phosphate + Cis-hexadec-9-enoyl-[acyl-carrier protein] (n-C16:1) → 1-hexadec-9-enoyl-sn-glycerol 3-phosphate + Acyl carrier protein  (cytosol)
   Genes: WP_014493380.1

88. Glycerol-3-phosphate acyltransferase (C18:0) (G3PAT180), EC 2.3.1.15
   Glycerol 3-phosphate + Octadecanoyl-ACP (n-C18:0ACP) → 1-octadecanoyl-sn-glycerol 3-phosphate + Acyl carrier protein  (cytosol)
   Genes: WP_014493380.1

89. Glycerol-3-phosphate acyltransferase (C18:1) (G3PAT181), EC 2.3.1.15
   Glycerol 3-phosphate + Cis-octadec-11-enoyl-[acyl-carrier protein] (n-C18:1) → 1-octadec-11-enoyl-sn-glycerol 3-phosphate + Acyl carrier protein  (cytosol)
   Genes: WP_014493380.1

90. Glycerol-3-phosphate dehydrogenase (NAD) (G3PD1), EC 1.1.1.94
   Glycerol 3-phosphate + NAD+ ⇌ Dihydroxyacetone phosphate + H+ + NADH  (cytosol)
   Genes: WP_014490734.1 or WP_014492451.1

91. Lysophospholipase L2 (2-acylglycerophosphoethanolamine, n-C12:0) (LPLIPAL2E120)
   2-Acyl-sn-glycero-3-phosphoethanolamine (n-C12:0) + H2O → Dodecanoate (n-C12:0) + Sn-Glycero-3-phosphoethanolamine + H+  (cytosol)
   Genes: WP_014491799.1

92. Glycerophosphodiester phosphodiesterase (Glycerophosphoethanolamine) (GPDDA2), EC 3.1.4.46
   Sn-Glycero-3-phosphoethanolamine + H2O → Ethanolamine + Glycerol 3-phosphate + H+  (cytosol)
   Genes: WP_014492977.1 or WP_014495011.1

93. Lysophospholipase L2 (2-acylglycerophosphoethanolamine, n-C14:0) (LPLIPAL2E140)
   2-Acyl-sn-glycero-3-phosphoethanolamine (n-C14:0) + H2O → Sn-Glycero-3-phosphoethanolamine + H+ + Tetradecanoate (n-C14:0)  (cytosol)
   Genes: WP_014491799.1

94. Lysophospholipase L2 (2-acylglycerophosphoethanolamine, n-C14:1) (LPLIPAL2E141)
   2-Acyl-sn-glycero-3-phosphoethanolamine (n-C14:1) + H2O → Sn-Glycero-3-phosphoethanolamine + H+ + Tetradecenoate (n-C14:1)  (cytosol)
   Genes: WP_014491799.1

95. Lysophospholipase L2 (2-acylglycerophosphoethanolamine, n-C16:0) (LPLIPAL2E160), EC 3.1.1.5
   2-Acyl-sn-glycero-3-phosphoethanolamine (n-C16:0) + H2O → Sn-Glycero-3-phosphoethanolamine + H+ + Hexadecanoate (n-C16:0)  (cytosol)
   Genes: WP_014491799.1

96. Lysophospholipase L2 (2-acylglycerophosphoethanolamine, n-C16:1) (LPLIPAL2E161)
   2-Acyl-sn-glycero-3-phosphoethanolamine (n-C16:1) + H2O → Sn-Glycero-3-phosphoethanolamine + H+ + Hexadecenoate (n-C16:1)  (cytosol)
   Genes: WP_014491799.1

97. Lysophospholipase L2 (2-acylglycerophosphoethanolamine, n-C18:0) (LPLIPAL2E180), EC 3.1.1.5
   2-Acyl-sn-glycero-3-phosphoethanolamine (n-C18:0) + H2O → Sn-Glycero-3-phosphoethanolamine + H+ + Octadecanoate (n-C18:0)  (cytosol)
   Genes: WP_014491799.1

98. Lysophospholipase L2 (2-acylglycerophosphoethanolamine, n-C18:1) (LPLIPAL2E181)
   2-Acyl-sn-glycero-3-phosphoethanolamine (n-C18:1) + H2O → Sn-Glycero-3-phosphoethanolamine + H+ + Octadecenoate (n-C18:1)  (cytosol)
   Genes: WP_014491799.1

99. Lysophospholipase L2 (2-acylglycerophosphoglycerol, n-C12:0) (LPLIPAL2G120)
   2-Acyl-sn-glycero-3-phosphoglycerol (n-C12:0) + H2O → Dodecanoate (n-C12:0) + Glycerophosphoglycerol + H+  (cytosol)
   Genes: WP_014491799.1

100. Glycerophosphodiester phosphodiesterase (Glycerophosphoglycerol) (GPDDA4), EC 3.1.4.46
   Glycerophosphoglycerol + H2O → Glycerol + Glycerol 3-phosphate + H+  (cytosol)
   Genes: WP_014492977.1

101. Lysophospholipase L2 (2-acylglycerophosphoglycerol, n-C14:0) (LPLIPAL2G140)
   2-Acyl-sn-glycero-3-phosphoglycerol (n-C14:0) + H2O → Glycerophosphoglycerol + H+ + Tetradecanoate (n-C14:0)  (cytosol)
   Genes: WP_014491799.1

102. Lysophospholipase L2 (2-acylglycerophosphoglycerol, n-C14:1) (LPLIPAL2G141)
   2-Acyl-sn-glycero-3-phosphoglycerol (n-C14:1) + H2O → Glycerophosphoglycerol + H+ + Tetradecenoate (n-C14:1)  (cytosol)
   Genes: WP_014491799.1

103. Lysophospholipase L2 (2-acylglycerophosphoglycerol, n-C16:0) (LPLIPAL2G160)
   2-Acyl-sn-glycero-3-phosphoglycerol (n-C16:0) + H2O → Glycerophosphoglycerol + H+ + Hexadecanoate (n-C16:0)  (cytosol)
   Genes: WP_014491799.1

104. Lysophospholipase L2 (2-acylglycerophosphoglycerol, n-C16:1) (LPLIPAL2G161)
   2-Acyl-sn-glycero-3-phosphoglycerol (n-C16:1) + H2O → Glycerophosphoglycerol + H+ + Hexadecenoate (n-C16:1)  (cytosol)
   Genes: WP_014491799.1

105. Lysophospholipase L2 (2-acylglycerophosphoglycerol, n-C18:0) (LPLIPAL2G180)
   2-Acyl-sn-glycero-3-phosphoglycerol (n-C18:0) + H2O → Glycerophosphoglycerol + H+ + Octadecanoate (n-C18:0)  (cytosol)
   Genes: WP_014491799.1

106. Lysophospholipase L2 (2-acylglycerophosphoglycerol, n-C18:1) (LPLIPAL2G181)
   2-Acyl-sn-glycero-3-phosphoglycerol (n-C18:1) + H2O → Glycerophosphoglycerol + H+ + Octadecenoate (n-C18:1)  (cytosol)
   Genes: WP_014491799.1

107. Phosphatidylglycerol phosphate phosphatase (periplasm, n-C14:0) (PGPP120pp), EC 3.1.3.27
   H2O + Phosphatidylglycerophosphate (didodecanoyl, n-C12:0) → Phosphatidylglycerol (didodecanoyl, n-C12:0) + Phosphate  (periplasm)

108. Cardiolipin synthase (periplasmic, n-C12:0) (CLPNS120pp)
   2 Phosphatidylglycerol (didodecanoyl, n-C12:0) ⇌ Cardiolipin (tetradodecanoyl, n-C12:0) + Glycerol  (periplasm)
   Genes: WP_014495694.1

109. Cardiolipin hydrolase (periplasm, n-C12:0) (CLPNH120pp)
   Cardiolipin (tetradodecanoyl, n-C12:0) + H2O → H+ + 1,2-didodecanoyl-sn-glycerol 3-phosphate + Phosphatidylglycerol (didodecanoyl, n-C12:0)  (periplasm)

110. Phospholipase A2 (phosphatidate, n-C12:0) (periplasm) (PLIPA2A120pp), EC 3.1.1.4
   H2O + 1,2-didodecanoyl-sn-glycerol 3-phosphate → 1-dodecanoyl-sn-glycerol 3-phosphate + Dodecanoate (n-C12:0) + H+  (periplasm)

111. Lysophospholipase L1 (2-acylglycerophosphotidate, n-C12:0) (periplasm) (LPLIPAL1A120pp), EC 3.1.1.5
   1-dodecanoyl-sn-glycerol 3-phosphate + H2O → Dodecanoate (n-C12:0) + Glycerol 3-phosphate + H+  (periplasm)
   Genes: WP_028169673.1

112. Phospholipase A1 (phosphatidylglycerol, n-C12:0) (periplasm) (PLIPA1G120pp)
   H2O + Phosphatidylglycerol (didodecanoyl, n-C12:0) → 2-Acyl-sn-glycero-3-phosphoglycerol (n-C12:0) + Dodecanoate (n-C12:0) + H+  (periplasm)

113. Phospholipase A2 (phosphatidylglycerol, n-C12:0) (periplasm) (PLIPA2G120pp)
   H2O + Phosphatidylglycerol (didodecanoyl, n-C12:0) → 1-Acyl-sn-glycero-3-phosphoglycerol (n-C12:0) + Dodecanoate (n-C12:0) + H+  (periplasm)

114. Lysophospholipase L1 (2-acylglycerophosphoglycerol, n-C12:0) (periplasm) (LPLIPAL1G120pp)
   1-Acyl-sn-glycero-3-phosphoglycerol (n-C12:0) + H2O → Dodecanoate (n-C12:0) + Glycerophosphoglycerol + H+  (periplasm)
   Genes: WP_028169673.1

115. Cardiolipin synthase (periplasmic, n-C14:0) (CLPNS140pp)
   2 Phosphatidylglycerol (ditetradecanoyl, n-C14:0) ⇌ Cardiolipin (tetratetradecanoyl, n-C14:0) + Glycerol  (periplasm)
   Genes: WP_014495694.1

116. Cardiolipin hydrolase (periplasm, n-C14:0) (CLPNH140pp)
   Cardiolipin (tetratetradecanoyl, n-C14:0) + H2O → H+ + 1,2-ditetradecanoyl-sn-glycerol 3-phosphate + Phosphatidylglycerol (ditetradecanoyl, n-C14:0)  (periplasm)

117. Phospholipase A2 (phosphatidate, n-C14:0) (periplasm) (PLIPA2A140pp), EC 3.1.1.4
   H2O + 1,2-ditetradecanoyl-sn-glycerol 3-phosphate → 1-tetradecanoyl-sn-glycerol 3-phosphate + H+ + Tetradecanoate (n-C14:0)  (periplasm)

118. Lysophospholipase L1 (2-acylglycerophosphotidate, n-C14:0) (periplasm) (LPLIPAL1A140pp), EC 3.1.1.5
   1-tetradecanoyl-sn-glycerol 3-phosphate + H2O → Glycerol 3-phosphate + H+ + Tetradecanoate (n-C14:0)  (periplasm)
   Genes: WP_028169673.1

119. Phospholipase A1 (phosphatidylglycerol, n-C14:0) (periplasm) (PLIPA1G140pp)
   H2O + Phosphatidylglycerol (ditetradecanoyl, n-C14:0) → 2-Acyl-sn-glycero-3-phosphoglycerol (n-C14:0) + H+ + Tetradecanoate (n-C14:0)  (periplasm)

120. Cardiolipin synthase (periplasmic, n-C14:1) (CLPNS141pp)
   2 Phosphatidylglycerol (ditetradec-7-enoyl, n-C14:1) ⇌ Cardiolipin (tetratetradec-7-enoyl, n-C14:1) + Glycerol  (periplasm)
   Genes: WP_014495694.1

121. Cardiolipin hydrolase (periplasm, n-C14:1) (CLPNH141pp)
   Cardiolipin (tetratetradec-7-enoyl, n-C14:1) + H2O → H+ + 1,2-ditetradec-7-enoyl-sn-glycerol 3-phosphate + Phosphatidylglycerol (ditetradec-7-enoyl, n-C14:1)  (periplasm)

122. Phospholipase A2 (phosphatidate, n-C14:1) (periplasm) (PLIPA2A141pp), EC 3.1.1.4
   H2O + 1,2-ditetradec-7-enoyl-sn-glycerol 3-phosphate → 1-tetradec-7-enoyl-sn-glycerol 3-phosphate + H+ + Tetradecenoate (n-C14:1)  (periplasm)

123. Lysophospholipase L1 (2-acylglycerophosphotidate, n-C14:1) (periplasm) (LPLIPAL1A141pp), EC 3.1.1.5
   1-tetradec-7-enoyl-sn-glycerol 3-phosphate + H2O → Glycerol 3-phosphate + H+ + Tetradecenoate (n-C14:1)  (periplasm)
   Genes: WP_028169673.1

124. Phospholipase A1 (phosphatidylglycerol, n-C14:1) (periplasm) (PLIPA1G141pp)
   H2O + Phosphatidylglycerol (ditetradec-7-enoyl, n-C14:1) → 2-Acyl-sn-glycero-3-phosphoglycerol (n-C14:1) + H+ + Tetradecenoate (n-C14:1)  (periplasm)

125. Cardiolipin synthase (periplasmic, n-C16:0) (CLPNS160pp)
   2 Phosphatidylglycerol (dihexadecanoyl, n-C16:0) ⇌ Cardiolipin (tetrahexadecanoyl, n-C16:0) + Glycerol  (periplasm)
   Genes: WP_014495694.1

126. Cardiolipin hydrolase (periplasm, n-C16:0) (CLPNH160pp)
   Cardiolipin (tetrahexadecanoyl, n-C16:0) + H2O → H+ + 1,2-dihexadecanoyl-sn-glycerol 3-phosphate + Phosphatidylglycerol (dihexadecanoyl, n-C16:0)  (periplasm)

127. Phospholipase A2 (phosphatidate, n-C16:0) (periplasm) (PLIPA2A160pp), EC 3.1.1.4
   H2O + 1,2-dihexadecanoyl-sn-glycerol 3-phosphate → 1-hexadecanoyl-sn-glycerol 3-phosphate + H+ + Hexadecanoate (n-C16:0)  (periplasm)

128. Lysophospholipase L1 (2-acylglycerophosphotidate, n-C16:0) (periplasm) (LPLIPAL1A160pp), EC 3.1.1.5
   1-hexadecanoyl-sn-glycerol 3-phosphate + H2O → Glycerol 3-phosphate + H+ + Hexadecanoate (n-C16:0)  (periplasm)
   Genes: WP_028169673.1

129. Phospholipase A1 (phosphatidylglycerol, n-C16:0) (periplasm) (PLIPA1G160pp)
   H2O + Phosphatidylglycerol (dihexadecanoyl, n-C16:0) → 2-Acyl-sn-glycero-3-phosphoglycerol (n-C16:0) + H+ + Hexadecanoate (n-C16:0)  (periplasm)

130. Cardiolipin synthase (periplasmic, n-C16:1) (CLPNS161pp)
   2 Phosphatidylglycerol (dihexadec-9-enoyl, n-C16:1) ⇌ Cardiolipin (tetrahexadec-9-enoyl, n-C16:1) + Glycerol  (periplasm)
   Genes: WP_014495694.1

131. Cardiolipin hydrolase (periplasm, n-C16:1) (CLPNH161pp)
   Cardiolipin (tetrahexadec-9-enoyl, n-C16:1) + H2O → H+ + 1,2-dihexadec-9-enoyl-sn-glycerol 3-phosphate + Phosphatidylglycerol (dihexadec-9-enoyl, n-C16:1)  (periplasm)

132. Phospholipase A2 (phosphatidate, n-C16:1) (periplasm) (PLIPA2A161pp)
   H2O + 1,2-dihexadec-9-enoyl-sn-glycerol 3-phosphate → 1-hexadec-9-enoyl-sn-glycerol 3-phosphate + H+ + Hexadecenoate (n-C16:1)  (periplasm)

133. Lysophospholipase L1 (2-acylglycerophosphotidate, n-C16:1) (periplasm) (LPLIPAL1A161pp)
   1-hexadec-9-enoyl-sn-glycerol 3-phosphate + H2O → Glycerol 3-phosphate + H+ + Hexadecenoate (n-C16:1)  (periplasm)
   Genes: WP_028169673.1

134. Phospholipase A1 (phosphatidylglycerol, n-C16:1) (periplasm) (PLIPA1G161pp)
   H2O + Phosphatidylglycerol (dihexadec-9-enoyl, n-C16:1) → 2-Acyl-sn-glycero-3-phosphoglycerol (n-C16:1) + H+ + Hexadecenoate (n-C16:1)  (periplasm)

135. Cardiolipin synthase (periplasmic, n-C18:0) (CLPNS180pp)
   2 Phosphatidylglycerol (dioctadecanoyl, n-C18:0) ⇌ Cardiolipin (tetraoctadecanoyl, n-C18:0) + Glycerol  (periplasm)
   Genes: WP_014495694.1

136. Cardiolipin hydrolase (periplasm, n-C18:0) (CLPNH180pp)
   Cardiolipin (tetraoctadecanoyl, n-C18:0) + H2O → H+ + 1,2-dioctadecanoyl-sn-glycerol 3-phosphate + Phosphatidylglycerol (dioctadecanoyl, n-C18:0)  (periplasm)

137. Phospholipase A2 (phosphatidate, n-C18:0) (periplasm) (PLIPA2A180pp), EC 3.1.1.4
   H2O + 1,2-dioctadecanoyl-sn-glycerol 3-phosphate → 1-octadecanoyl-sn-glycerol 3-phosphate + H+ + Octadecanoate (n-C18:0)  (periplasm)

138. Lysophospholipase L1 (2-acylglycerophosphotidate, n-C18:0) (periplasm) (LPLIPAL1A180pp), EC 3.1.1.5
   1-octadecanoyl-sn-glycerol 3-phosphate + H2O → Glycerol 3-phosphate + H+ + Octadecanoate (n-C18:0)  (periplasm)
   Genes: WP_028169673.1

139. Phospholipase A1 (phosphatidylglycerol, n-C18:0) (periplasm) (PLIPA1G180pp)
   H2O + Phosphatidylglycerol (dioctadecanoyl, n-C18:0) → 2-Acyl-sn-glycero-3-phosphoglycerol (n-C18:0) + H+ + Octadecanoate (n-C18:0)  (periplasm)

140. Cardiolipin synthase (periplasmic, n-C18:1) (CLPNS181pp)
   2 Phosphatidylglycerol (dioctadec-11-enoyl, n-C18:1) ⇌ Cardiolipin (tetraoctadec-11-enoyl, n-C18:1) + Glycerol  (periplasm)
   Genes: WP_014495694.1

141. Cardiolipin hydrolase (periplasm, n-C18:1) (CLPNH181pp)
   Cardiolipin (tetraoctadec-11-enoyl, n-C18:1) + H2O → H+ + 1,2-dioctadec-11-enoyl-sn-glycerol 3-phosphate + Phosphatidylglycerol (dioctadec-11-enoyl, n-C18:1)  (periplasm)

142. Phospholipase A2 (phosphatidate, n-C18:1) (periplasm) (PLIPA2A181pp)
   H2O + 1,2-dioctadec-11-enoyl-sn-glycerol 3-phosphate → 1-octadec-11-enoyl-sn-glycerol 3-phosphate + H+ + Octadecenoate (n-C18:1)  (periplasm)

143. Lysophospholipase L1 (2-acylglycerophosphotidate, n-C18:1) (periplasm) (LPLIPAL1A181pp)
   1-octadec-11-enoyl-sn-glycerol 3-phosphate + H2O → Glycerol 3-phosphate + H+ + Octadecenoate (n-C18:1)  (periplasm)
   Genes: WP_028169673.1

144. Phospholipase A1 (phosphatidylglycerol, n-C18:1) (periplasm) (PLIPA1G181pp)
   H2O + Phosphatidylglycerol (dioctadec-11-enoyl, n-C18:1) → 2-Acyl-sn-glycero-3-phosphoglycerol (n-C18:1) + H+ + Octadecenoate (n-C18:1)  (periplasm)

145. Phosphatidylglycerol phosphate phosphatase (periplasm, n-C14:0) (PGPP140pp)
   H2O + Phosphatidylglycerophosphate (ditetradecanoyl, n-C14:0) → Phosphatidylglycerol (ditetradecanoyl, n-C14:0) + Phosphate  (periplasm)

146. Phosphatidylglycerol phosphate phosphatase (periplasm, n-C14:1) (PGPP141pp)
   H2O + Phosphatidylglycerophosphate (ditetradec-7-enoyl, n-C14:1) → Phosphatidylglycerol (ditetradec-7-enoyl, n-C14:1) + Phosphate  (periplasm)

147. Phosphatidylglycerol phosphate phosphatase (periplasm, n-C16:0) (PGPP160pp), EC 3.1.3.27
   H2O + Phosphatidylglycerophosphate (dihexadecanoyl, n-C16:0) → Phosphatidylglycerol (dihexadecanoyl, n-C16:0) + Phosphate  (periplasm)

148. Phosphatidylglycerol phosphate phosphatase (periplasm, n-C16:1) (PGPP161pp), EC 3.1.3.27
   H2O + Phosphatidylglycerophosphate (dihexadec-9-enoyl, n-C16:1) → Phosphatidylglycerol (dihexadec-9-enoyl, n-C16:1) + Phosphate  (periplasm)

149. Phosphatidylglycerol phosphate phosphatase (periplasm, n-C18:0) (PGPP180pp), EC 3.1.3.27
   H2O + Phosphatidylglycerophosphate (dioctadecanoyl, n-C18:0) → Phosphatidylglycerol (dioctadecanoyl, n-C18:0) + Phosphate  (periplasm)

150. Phosphatidylglycerol phosphate phosphatase (periplasm, n-C18:1) (PGPP181pp), EC 3.1.3.27
   H2O + Phosphatidylglycerophosphate (dioctadec-11-enoyl, n-C18:1) → Phosphatidylglycerol (dioctadec-11-enoyl, n-C18:1) + Phosphate  (periplasm)

151. Phospholipase A1 (phosphatidylethanolamine, n-C12:0) (periplasm) (PLIPA1E120pp)
   H2O + Phosphatidylethanolamine (didodecanoyl, n-C12:0) → 2-Acyl-sn-glycero-3-phosphoethanolamine (n-C12:0) + Dodecanoate (n-C12:0) + H+  (periplasm)

152. Phospholipase A1 (phosphatidylethanolamine, n-C14:0) (periplasm) (PLIPA1E140pp)
   H2O + Phosphatidylethanolamine (ditetradecanoyl, n-C14:0) → 2-Acyl-sn-glycero-3-phosphoethanolamine (n-C14:0) + H+ + Tetradecanoate (n-C14:0)  (periplasm)

153. Phospholipase A1 (phosphatidylethanolamine, n-C14:1) (periplasm) (PLIPA1E141pp)
   H2O + Phosphatidylethanolamine (ditetradec-7-enoyl, n-C14:1) → 2-Acyl-sn-glycero-3-phosphoethanolamine (n-C14:1) + H+ + Tetradecenoate (n-C14:1)  (periplasm)

154. Phospholipase A1 (phosphatidylethanolamine, n-C16:1) (periplasm) (PLIPA1E161pp)
   H2O + Phosphatidylethanolamine (dihexadec-9enoyl, n-C16:1) → 2-Acyl-sn-glycero-3-phosphoethanolamine (n-C16:1) + H+ + Hexadecenoate (n-C16:1)  (periplasm)

155. Phospholipase A1 (phosphatidylethanolamine, n-C18:1) (periplasm) (PLIPA1E181pp)
   H2O + Phosphatidylethanolamine (dioctadec-11-enoyl, n-C18:1) → 2-Acyl-sn-glycero-3-phosphoethanolamine (n-C18:1) + H+ + Octadecenoate (n-C18:1)  (periplasm)

156. Phospholipase A2 (phosphatidylethanolamine, n-C16:0) (periplasm) (PLIPA2E160pp)
   H2O + Phosphatidylethanolamine (dihexadecanoyl, n-C16:0) → 1-Acyl-sn-glycero-3-phosphoethanolamine (n-C16:0) + H+ + Hexadecanoate (n-C16:0)  (periplasm)

157. Lysophospholipase L1 (2-acylglycerophosphoethanolamine, n-C16:0) (periplasm) (LPLIPAL1E160pp)
   1-Acyl-sn-glycero-3-phosphoethanolamine (n-C16:0) + H2O → Sn-Glycero-3-phosphoethanolamine + H+ + Hexadecanoate (n-C16:0)  (periplasm)
   Genes: WP_028169673.1

158. Phospholipase A2 (phosphatidylethanolamine, n-C18:0) (periplasm) (PLIPA2E180pp)
   H2O + Phosphatidylethanolamine (dioctadecanoyl, n-C18:0) → 1-Acyl-sn-glycero-3-phosphoethanolamine (n-C18:0) + H+ + Octadecanoate (n-C18:0)  (periplasm)

159. Lysophospholipase L1 (2-acylglycerophosphoethanolamine, n-C18:0) (periplasm) (LPLIPAL1E180pp)
   1-Acyl-sn-glycero-3-phosphoethanolamine (n-C18:0) + H2O → Sn-Glycero-3-phosphoethanolamine + H+ + Octadecanoate (n-C18:0)  (periplasm)
   Genes: WP_028169673.1